# C5-Branched dibasic acid metabolism - Listeria monocytogenes NE dc2014
KEGG pathway lmok00660
Organism: Listeria monocytogenes NE dc2014 (Prokaryotes > Bacteria > Bacilli > Listeria)
Genes are placed on KEGG's reference pathway by orthology. The organism may not use every step.
Class: Metabolism > Carbohydrate metabolism

Isoleucine biosynthesis, pyruvate => 2-oxobutanoate (module M00535, partly present):
(1) Pyruvate => (R)-2-Methylmalate. Reaction R07399. No gene is listed for this step.
(2) (R)-2-Methylmalate <=> 2-Methylmaleate. (R)-2-Methylmalate <=> 2-Methylmaleate + H2O (R03896, EC 4.2.1.35). Catalysed by 3-isopropylmalate/(R)-2-methylmalate dehydratase large subunit: CQ02_10270; 3-isopropylmalate/(R)-2-methylmalate dehydratase small subunit: leuD (CQ02_10275).
(3) 2-Methylmaleate <=> D-erythro-3-Methylmalate. 2-Methylmaleate + H2O <=> D-erythro-3-Methylmalate (R03898, EC 4.2.1.35). Catalysed by 3-isopropylmalate/(R)-2-methylmalate dehydratase large subunit: CQ02_10270; 3-isopropylmalate/(R)-2-methylmalate dehydratase small subunit: leuD.
(4) D-erythro-3-Methylmalate <=> 2-Oxobutanoate. 2-Oxobutanoate + CO2 + NADH + H+ <=> D-erythro-3-Methylmalate + NAD+ (R00994, EC 1.1.1.85). Catalysed by 3-isopropylmalate dehydrogenase: CQ02_10265.

Further reactions:
Pyruvate => (S)-2-Acetolactate. (S)-2-Acetolactate + CO2 <=> 2 Pyruvate (R00226, EC 2.2.1.6). Catalysed by acetolactate synthase I/II/III large subunit: CQ02_10245, CQ02_10360; acetolactate synthase I/III small subunit: CQ02_10250.
(S)-2-Acetolactate => (R)-Acetoin. (S)-2-Acetolactate <=> (R)-Acetoin + CO2 (R02948, EC 4.1.1.5). Catalysed by acetolactate decarboxylase: CQ02_10285.

Compounds on the reference map, across all species:
Pyruvate; Acetyl-CoA; L-Glutamate; 2-Oxoglutarate; Acetate; Glyoxylate; Propanoyl-CoA; 2-Oxobutanoate; cis-Aconitate; Itaconate; Itaconyl-CoA; 4-Methylene-L-glutamate; (R)-Acetoin; (3S)-Citramalyl-CoA; 4-Methylene-L-glutamine; Mesaconate; 2-Methylmaleate; trans-Aconitate; (R)-2-Methylmalate; (S)-2-Methylmalate; 2-Hydroxyglutarate; Propanoyl phosphate; L-threo-3-Methylaspartate; (S)-2-Acetolactate; L-erythro-3-Methylmalyl-CoA; 2-Methylfumaryl-CoA; L-threo-3-Methylmalate; Methyloxaloacetate; D-threo-3-Methylmalate; D-erythro-3-Methylmalate; Parapyruvate; 4-Hydroxy-4-methylglutamate; 4-Methylene-2-oxoglutarate; 4-Methyl-L-glutamate; 2-Hydroxyparaconate

Related pathways:
Glycolysis / Gluconeogenesis; Citrate cycle (TCA cycle); Alanine, aspartate and glutamate metabolism; Valine, leucine and isoleucine biosynthesis; Pyruvate metabolism; Propanoate metabolism; Nicotinate and nicotinamide metabolism
